One subsystem of 28129.60 (emmamglass/PATHGENN), a genome-scale metabolic model of Prevotella denticola: 21 reactions and 24 genes.
The model file names no subsystems; reactions are grouped by the subsystem or pathway that their identifiers have in BiGG, VMH, KEGG or MetaCyc, so a group may be only a fragment of its pathway.
Identifiers like emx:FKV68_07965 are KEGG genes, often of other species, which seem to stand in for this genome's matching genes.

reaction | equation | compartment | EC | gene rule | PMID
Serine Acetyltransferase | L-Serine + Acetyl-CoA <=> CoA + O-Acetyl-L-serine | cytosol | 2.3.1.30 | emx:FKV68_07965 or pdn:HMPREF9137_1236 | -
Cysteine Synthase | H2S + O-Acetyl-L-serine => Acetate + L-Cysteine | cytosol | 2.5.1.47, 2.5.1.65 | pfla:Pflav_073950 or pdn:HMPREF9137_0236 | -
CGT | Mercaptopyruvate + L-Glutamate <=> 2-Oxoglutarate + L-Cysteine | cytosol | 2.6.1.1, 2.6.1.3 | pdn:HMPREF9137_1979 or pdn:HMPREF9137_2312 | -
L-Cysteate:2-oxoglutarate aminotransferase | L-Cysteate + 2-Oxoglutarate <=> 3-Sulfopyruvate + L-Glutamate | cytosol | 2.6.1.1 | pdn:HMPREF9137_1979 or pdn:HMPREF9137_2312 | -
3-Sulfino-L-Alanine:2-Oxoglutarate Aminotransferase | 3-Sulfinoalanine + 2-Oxoglutarate <=> 3-Sulfinopyruvate + L-Glutamate | cytosol | 2.6.1.1 | pdn:HMPREF9137_1979 or pdn:HMPREF9137_2312 | -
2-keto-4-methylthiobutyrate transamination | 4-methylthio 2-oxobutyrate + L-Glutamate <=> 2-Oxoglutarate + L-Methionine | cytosol | 2.6.1.5, 2.6.1.57 | mdv:C5Q96_00430 | -
Methionine Adenosyltransferase | L-Methionine + H2O + ATP => PPi + S-Adenosyl-L-methionine + Phosphate + H+ | cytosol | 2.5.1.6 | pdn:HMPREF9137_0431 or pfus:ADJ77_10425 | -
DNA (cytosine-5-)-methyltransferase | DNA cytosine + S-Adenosyl-L-methionine <=> DNA 5-methylcytosine + S-Adenosyl-homocysteine + H+ | cytosol | 2.1.1.37 | gle:CJD39_08640 or echg:FY206_05140 or ank:AnaeK_3948 | -
S-Adenosyl-L-homocysteine homocysteinylribohydrolase | H2O + S-Adenosyl-homocysteine <=> S-Ribosylhomocysteine + Adenine | cytosol | 3.2.2.9 | pdn:HMPREF9137_2054 | -
5'-methylthioadenosine nucleosidase | 5-Methylthioadenosine + H2O <=> 5-Methylthio-D-ribose + Adenine | cytosol | 3.2.2.16, 3.2.2.9 | pdn:HMPREF9137_2054 | -
S-(5-deoxy-D-ribos-5-yl)-L-homocysteine homocysteine-lyase[(4S)-4,5-dihydroxypentan-2,3-dione-forming] | S-Ribosylhomocysteine => N-(3-Oxododecanoyl)homoserine lactone + Homocysteine | cytosol | 4.4.1.21 | pdn:HMPREF9137_2053 | -
5-Methyltetrahydropteroyltriglutamate---Homocysteine S-Methyltransferase | Homocysteine + 5-Methyltetrahydropteroyltri-L-glutamate => Tetrahydropteroyltri-L-glutamate + L-Methionine | cytosol | 2.1.1.14 | pdn:HMPREF9137_0954 | -
5-Methyltetrahydrofolate:L-homocysteine S-methyltransferase | 5-Methyltetrahydrofolate + Homocysteine <=> L-Methionine + Tetrahydrofolate | cytosol | 2.1.1.13 | daa:AKL17_2636 or dgo:DGo_CA2126 | -
L-methionine:oxidized-thioredoxin S-oxidoreductase | H2O + L-Methionine + trdox <=> L-Methionine S-oxide + trdrd | cytosol | 1.8.4.13, 1.8.4.14 | pdn:HMPREF9137_1694 | -
L-Methionine methanethiol-lyase (deaminating) | H2O + L-Methionine => MTTL + NH3 + 2-Oxobutyrate | cytosol | 4.4.1.11 | cbi:CLJ_B0032 | -
(R)-2-hydroxyacid:NAD+ oxidoreductase | (2R)-3-Sulfolactate + NAD <=> NADH + H+ + 3-Sulfopyruvate | cytosol | 1.1.1.272, 1.1.1.337 | pdn:HMPREF9137_0880 | -
L-Cysteine Hydrogen-Sulfide-Lyase (Deaminating; Pyruvate-Forming) | H2O + L-Cysteine => NH3 + Pyruvate + H+ + H2S | cytosol | 4.1.99.1, 4.4.1.1, 4.4.1.28 | mig:Metig_0767 | -
O-Acetyl-L-Homoserine:Hydrogen Sulfide S-(3-Amino-3-Carboxypropyl)Transferase | H2S + O-Acetyl-L-homoserine => Acetate + Homocysteine | cytosol | 2.5.1.49, 4.2.99.10 | pdn:HMPREF9137_0235 | -
Homoserine O-Succinyltransferase | L-Homoserine + Succinyl-CoA => O-Succinyl-L-homoserine + CoA | cytosol | 2.3.1.46 | pdn:HMPREF9137_1502 | -
Acetyl-CoA:L-homoserine O-acetyltransferase | Acetyl-CoA + L-Homoserine => O-Acetyl-L-homoserine + CoA | cytosol | 2.3.1.31 | pdn:HMPREF9137_1502 | -
L-Serine hydro-lyase (deaminating) | L-Serine <=> Dehydroalanine + H2O | cytosol | 4.3.1.17 | pdn:HMPREF9137_1128 | -

Subsystem: Cysteine and methionine metabolism